# Protein export - Flavobacterium sp. WV_118_3
KEGG pathway flr03060
Organism: Flavobacterium sp. WV_118_3 (Prokaryotes > Bacteria > Bacteroidota > Flavobacterium)
Genes are placed on KEGG's reference pathway by orthology. The organism may not use every step.
Only part of this genome's gene assignments is listed here.
Class: Genetic Information Processing > Folding, sorting and degradation

The protein export is the active transport of proteins from the cytoplasm to the exterior of the cell, or to the periplasmic compartment in Gram-negative bacteria. The sec dependent pathway is the general protein export system that transports newly synthesized proteins into or across the cell membrane. The translocation channel is formed from a conserved trimeric membrane protein complex, called the Sec61/SecY complex. The twin-arginine translocation (Tat) pathway is another protein transport system that transports folded proteins in bacteria, archaea, and chloroplasts. Many Tat systems comprise three functionally different membrane proteins, TatA, TatB, and TatC, but TatA and TatE seem to have overlapping functions, with TatA having by far the more important role.

Genes
- ffs (ABFU83_05875): (GenBank) signal recognition particle sRNA small type [K01983]
- secA (ABFU83_02260): preprotein translocase subunit SecA [K03070; EC 7.4.2.8]
- secE (ABFU83_11705): preprotein translocase subunit SecE [K03073]
- secG (ABFU83_12185): preprotein translocase subunit SecG [K03075]
- secY (ABFU83_01110): preprotein translocase subunit SecY [K03076]
- lepB (ABFU83_01900): signal peptidase I [K03100; EC 3.4.21.89]
- ffh (ABFU83_01740): signal recognition particle subunit SRP54 [K03106; EC 3.6.5.4]
- ftsY (ABFU83_02375): fused signal recognition particle receptor [K03110]
- tatC (ABFU83_01485): sec-independent protein translocase protein TatC [K03118]
- yajC (ABFU83_05315): preprotein translocase subunit YajC [K03210]
- yidC (ABFU83_04940): YidC/Oxa1 family membrane protein insertase [K03217]
- secDF (ABFU83_10710): SecD/SecF fusion protein [K12257]
